A KEGG organism pathway
Organism: Klebsiella sp. M5al (Prokaryotes > Bacteria > Enterobacteria > Klebsiella)
Genes are placed on KEGG's reference pathway by orthology. The organism may not use every step.

Reaction sequence 1
1) Pyruvate => (S)-2-Acetolactate. (S)-2-Acetolactate + CO2 <=> 2 Pyruvate (R00226, EC 2.2.1.6). Catalysed by acetolactate synthase I/II/III large subunit: BWI76_12900, BWI76_16750, BWI76_27815, BWI76_00960, BWI76_02035, BWI76_04695; acetolactate synthase I/III small subunit: BWI76_27810, BWI76_04700; acetolactate synthase II small subunit: BWI76_00965.
2) (S)-2-Acetolactate <=> 3-Hydroxy-3-methyl-2-oxobutanoic acid (R05071, EC 1.1.1.86). Catalysed by ketol-acid reductoisomerase: BWI76_00990.
3) 3-Hydroxy-3-methyl-2-oxobutanoic acid <=> (R)-2,3-Dihydroxy-3-methylbutanoate. (R)-2,3-Dihydroxy-3-methylbutanoate + NADP+ <=> 3-Hydroxy-3-methyl-2-oxobutanoic acid + NADPH + H+ (R04440, EC 1.1.1.86). Catalysed by ketol-acid reductoisomerase: BWI76_00990.
- Alternative to steps 2-3: (S)-2-Acetolactate => (R)-2,3-Dihydroxy-3-methylbutanoate. (R)-2,3-Dihydroxy-3-methylbutanoate + NADP+ <=> (S)-2-Acetolactate + NADPH + H+ (R04439, EC 1.1.1.86). Catalysed by ketol-acid reductoisomerase: BWI76_00990.
4) (R)-2,3-Dihydroxy-3-methylbutanoate => 3-Methyl-2-oxobutanoic acid. (R)-2,3-Dihydroxy-3-methylbutanoate <=> 3-Methyl-2-oxobutanoic acid + H2O (R04441, EC 4.2.1.9). Catalysed by dihydroxy-acid dehydratase: BWI76_00975.
5) 3-Methyl-2-oxobutanoic acid => L-Valine. L-Valine + 2-Oxoglutarate <=> 3-Methyl-2-oxobutanoic acid + L-Glutamate (R01214, EC 2.6.1.42). Catalysed by branched-chain amino acid aminotransferase: BWI76_10365, BWI76_00970.
6) New starting compound: 2-Oxobutanoate => (S)-2-Aceto-2-hydroxybutanoate. Pyruvate + 2-Oxobutanoate <=> (S)-2-Aceto-2-hydroxybutanoate + CO2 (R08648, EC 2.2.1.6). Catalysed by acetolactate synthase I/II/III large subunit: BWI76_12900, BWI76_16750, BWI76_27815, BWI76_00960, BWI76_02035, BWI76_04695; acetolactate synthase I/III small subunit: BWI76_27810, BWI76_04700; acetolactate synthase II small subunit: BWI76_00965.
7) (S)-2-Aceto-2-hydroxybutanoate <=> (R)-3-Hydroxy-3-methyl-2-oxopentanoate (R05069, EC 1.1.1.86). Catalysed by ketol-acid reductoisomerase: BWI76_00990.
8) (R)-3-Hydroxy-3-methyl-2-oxopentanoate <=> (R)-2,3-Dihydroxy-3-methylpentanoate. (R)-2,3-Dihydroxy-3-methylpentanoate + NADP+ <=> (R)-3-Hydroxy-3-methyl-2-oxopentanoate + NADPH + H+ (R05068, EC 1.1.1.86). Catalysed by ketol-acid reductoisomerase: BWI76_00990.
9) (R)-2,3-Dihydroxy-3-methylpentanoate => (S)-3-Methyl-2-oxopentanoic acid. (R)-2,3-Dihydroxy-3-methylpentanoate <=> (S)-3-Methyl-2-oxopentanoic acid + H2O (R05070, EC 4.2.1.9). Catalysed by dihydroxy-acid dehydratase: BWI76_00975.
10) (S)-3-Methyl-2-oxopentanoic acid => L-Isoleucine. L-Isoleucine + 2-Oxoglutarate <=> (S)-3-Methyl-2-oxopentanoic acid + L-Glutamate (R02199, EC 2.6.1.42). Catalysed by branched-chain amino acid aminotransferase: BWI76_10365, BWI76_00970.

Reaction sequence 2
1) 3-Methyl-2-oxobutanoic acid + Acetyl-CoA => alpha-Isopropylmalate. alpha-Isopropylmalate + CoA <=> Acetyl-CoA + 3-Methyl-2-oxobutanoic acid + H2O (R01213, EC 2.3.3.13). Catalysed by 2-isopropylmalate synthase: BWI76_22105, BWI76_04680.
2) alpha-Isopropylmalate <=> (2R,3S)-3-Isopropylmalate. alpha-Isopropylmalate <=> 2-Isopropylmaleate + H2O (R03968, EC 4.2.1.33). Catalysed by 3-isopropylmalate/(R)-2-methylmalate dehydratase large subunit: BWI76_04670; 3-isopropylmalate/(R)-2-methylmalate dehydratase small subunit: BWI76_04665. Then: (2R,3S)-3-Isopropylmalate <=> 2-Isopropylmaleate + H2O (R04001, EC 4.2.1.33). Catalysed by 3-isopropylmalate/(R)-2-methylmalate dehydratase large subunit: BWI76_04670; 3-isopropylmalate/(R)-2-methylmalate dehydratase small subunit: BWI76_04665.
3) (2R,3S)-3-Isopropylmalate => 4-Methyl-2-oxopentanoate. (2R,3S)-3-Isopropylmalate + NAD+ <=> (2S)-2-Isopropyl-3-oxosuccinate + NADH + H+ (R04426, EC 1.1.1.85). Catalysed by 3-isopropylmalate dehydrogenase: BWI76_04675. Then: 4-Methyl-2-oxopentanoate + CO2 <=> (2S)-2-Isopropyl-3-oxosuccinate (R01652). Non-enzymatic.

Reaction sequence 3 (genes listed for only part of it)
1) Pyruvate => (R)-2-Methylmalate. Reaction R07399. No gene is listed for this step.
2) (R)-2-Methylmalate => 2-Methylmaleate. (R)-2-Methylmalate <=> 2-Methylmaleate + H2O (R03896, EC 4.2.1.35). Catalysed by 3-isopropylmalate/(R)-2-methylmalate dehydratase large subunit: BWI76_04670; 3-isopropylmalate/(R)-2-methylmalate dehydratase small subunit: BWI76_04665.
3) 2-Methylmaleate => D-erythro-3-Methylmalate. 2-Methylmaleate + H2O <=> D-erythro-3-Methylmalate (R03898, EC 4.2.1.35). Catalysed by 3-isopropylmalate/(R)-2-methylmalate dehydratase large subunit: BWI76_04670; 3-isopropylmalate/(R)-2-methylmalate dehydratase small subunit: BWI76_04665.
4) D-erythro-3-Methylmalate => 2-Oxobutanoate. 2-Oxobutanoate + CO2 + NADH + H+ <=> D-erythro-3-Methylmalate + NAD+ (R00994, EC 1.1.1.85). Catalysed by 3-isopropylmalate dehydrogenase: BWI76_04675.

Further reactions
- L-Threonine => 2-Oxobutanoate. L-Threonine <=> 2-Oxobutanoate + Ammonia (R00996, EC 4.3.1.19). Catalysed by threonine dehydratase: BWI76_00980.
- 3-Methyl-2-oxobutanoic acid <=> L-Valine. L-Valine + Pyruvate <=> 3-Methyl-2-oxobutanoic acid + L-Alanine (R01215, EC 2.6.1.66). Catalysed by valine--pyruvate aminotransferase: BWI76_27065; alanine-synthesizing transaminase: BWI76_20205.
- L-Leucine <=> 4-Methyl-2-oxopentanoate. L-Leucine + 2-Oxoglutarate <=> 4-Methyl-2-oxopentanoate + L-Glutamate (R01090, EC 2.6.1.42). Catalysed by branched-chain amino acid aminotransferase: BWI76_10365, BWI76_00970.

Compounds on the reference map, across all species
Pyruvate; Acetyl-CoA; 2-Oxobutanoate; L-Leucine; 3-Methyl-2-oxobutanoic acid; L-Valine; L-Threonine; 4-Methyl-2-oxopentanoate; L-Isoleucine; (S)-3-Methyl-2-oxopentanoic acid; 2-Methylmaleate; alpha-Isopropylmalate; (R)-2-Methylmalate; 2-Isopropylmaleate; 3-Hydroxy-3-methyl-2-oxobutanoic acid; (2S)-2-Isopropyl-3-oxosuccinate; (R)-2,3-Dihydroxy-3-methylbutanoate; (2R,3S)-3-Isopropylmalate; (S)-2-Aceto-2-hydroxybutanoate; (R)-2,3-Dihydroxy-3-methylpentanoate; (S)-2-Acetolactate; D-erythro-3-Methylmalate; (R)-3-Hydroxy-3-methyl-2-oxopentanoate

The pathway described above: Valine, leucine and isoleucine biosynthesis - Klebsiella sp. M5al
KEGG pathway klm00290
Class: Metabolism > Amino acid metabolism

Modules complete in this genome
- Valine/isoleucine biosynthesis, pyruvate => valine / 2-oxobutanoate => isoleucine (M00019)
- Isoleucine biosynthesis, threonine => 2-oxobutanoate => isoleucine (M00570)
- Leucine biosynthesis, 2-oxoisovalerate => 2-oxoisocaproate (M00432)

Related pathways
- Glycine, serine and threonine metabolism; Valine, leucine and isoleucine degradation; Pyruvate metabolism
